One subsystem of iBova (maureencarey/paradigm), a genome-scale metabolic model of an organism or community that the file does not name: 5 reactions.
The model file names no subsystems; reactions are grouped by the subsystem or pathway that their identifiers have in BiGG, VMH, KEGG or MetaCyc, so a group may be only a fragment of its pathway.

1. Alanyl aminopeptidase (cys-gly), EC 3.4.11.1, 3.4.11.2, 3.4.13.18, 3.4.11.23, 3.4.13.-
   Cys Gly + H2O => L-Cysteine + Glycine  (cytoplasm)

2. Sulfate adenyltransferase, EC 2.7.7.4
   ATP + GTP + H2O + Sulfate => Adenosine 5'-phosphosulfate + GDP + Phosphate + Diphosphate  (cytoplasm)

3. Adenylyl-sulfate kinase, EC 2.7.1.25
   Adenosine 5'-phosphosulfate + ATP => ADP + H+ + 3'-Phosphoadenylyl sulfate  (cytoplasm)

4. Phosphoadenylyl-sulfate reductase (thioredoxin), EC 1.8.4.8
   3'-Phosphoadenylyl sulfate + Reduced thioredoxin => 2 H+ + Adenosine 3',5'-bisphosphate + Sulfite + Oxidized thioredoxin  (cytoplasm)

5. Sulfite reductase (NADPH2), EC 1.8.1.2
   5 H+ + 3 NADPH + Sulfite => 3 H2O + Hydrogen sulfide + 3 NADP+  (cytoplasm)

Subsystem: Cysteine Metabolism